D-galactose degradation I (Leloir pathway) in an organism or community that the file does not name
Subsystem of Rectum.out.p_ctg.gfa.seq.fa.len.circular.fa.137 (ParkinsonLab/ChickenGIT_modeling), a genome-scale metabolic model of an organism or community that the file does not name. It holds 8 reactions and 3 genes.

reaction | equation | compartment | EC | gene rule | PMID
UDPglucose 4-epimerase | UDP-glucose <-> UDP-galactose | cytosol | 5.1.3.2 | Rectum_out_p_ctg_gfa_seq_fa_len_circular_1390011_1391015 | -
UDP-N-acetyl-D-glucosamine 4-epimerase | UDP-N-acetylglucosamine <-> UDP-N-acetyl-D-galactosamine | cytosol | 5.1.3.7 | Rectum_out_p_ctg_gfa_seq_fa_len_circular_1390011_1391015 | -
alpha-D-Glucose 1-phosphate 1,6-phosphomutase | Glucose-1-phosphate <-> D-glucose-6-phosphate | cytosol | 5.4.2.2, 2.7.5.1 | Rectum_out_p_ctg_gfa_seq_fa_len_circular_406837_408369 | -
D-Ribose 1,5-phosphomutase | Ribose 1-phosphate <-> ribose-5-phosphate | cytosol | 5.4.2.7, 2.7.5.6 | Rectum_out_p_ctg_gfa_seq_fa_len_circular_1094225_1095385 or Rectum_out_p_ctg_gfa_seq_fa_len_circular_406837_408369 | -
dTDPglucose 4-epimerase | dTDPglucose <-> dTDP-galactose | cytosol | 5.1.3.2 | Rectum_out_p_ctg_gfa_seq_fa_len_circular_1390011_1391015 | -
alpha-D-Hexose 1-phosphate 1,6-phosphomutase | alpha-D-Hexose 1-phosphate <-> alpha-D-Hexose 6-phosphate | cytosol | 5.4.2.2, 2.7.5.1 | Rectum_out_p_ctg_gfa_seq_fa_len_circular_406837_408369 | -
alpha-D-glucose 1,6-phosphomutase | Glucose-1-phosphate <-> beta-D-Glucose 6-phosphate | cytosol | 5.4.2.2, 2.7.5.1 | Rectum_out_p_ctg_gfa_seq_fa_len_circular_406837_408369 | -
D-Ribose 1,5-phosphomutase | Ribose 1-phosphate <-> alpha-D-Ribose 5-phosphate | cytosol | 5.4.2.7, 2.7.5.6 | Rectum_out_p_ctg_gfa_seq_fa_len_circular_1094225_1095385 or Rectum_out_p_ctg_gfa_seq_fa_len_circular_406837_408369 | -

Genes: Rectum_out_p_ctg_gfa_seq_fa_len_circular_1390011_1391015, Rectum_out_p_ctg_gfa_seq_fa_len_circular_406837_408369, Rectum_out_p_ctg_gfa_seq_fa_len_circular_1094225_1095385